Tyrosine, Tryptophan, and Phenylalanine Metabolism in an organism or community that the file does not name
Subsystem of JX_bin_29_pep (JianfengLiu1/Biohydrogen_GEMs_iMeta), a genome-scale metabolic model of an organism or community that the file does not name. It holds 9 reactions.
The model file names no subsystems; reactions are grouped by the subsystem or pathway that their identifiers have in BiGG, VMH, KEGG or MetaCyc, so a group may be only a fragment of its pathway.

- Anthranilate + 5-Phospho-alpha-D-ribose 1-diphosphate => N-(5-Phospho-D-ribosyl)anthranilate + Diphosphate in the cytosol. Anthranilate phosphoribosyltransferase (EC 2.4.2.18), no gene assigned. Rhea http://identifiers.org/rhea/11768,http://identifiers.org/rhea/11769,http://identifiers.org/rhea/11770,http://identifiers.org/rhea/11771.
- N-(5-Phospho-D-ribosyl)anthranilate => 1-(2-Carboxyphenylamino)-1-deoxy-D-ribulose 5-phosphate in the cytosol. Phosphoribosylanthranilate isomerase (irreversible) (EC 5.3.1.24), no gene assigned. Rhea http://identifiers.org/rhea/21540,http://identifiers.org/rhea/21541,http://identifiers.org/rhea/21542,http://identifiers.org/rhea/21543.
- 1-(2-Carboxyphenylamino)-1-deoxy-D-ribulose 5-phosphate + H+ => C'-(3-Indolyl)-glycerol 3-phosphate + CO2 + H2O in the cytosol. Indole-3-glycerol-phosphate synthase (EC 4.1.1.48), no gene assigned. Rhea http://identifiers.org/rhea/23476,http://identifiers.org/rhea/23477,http://identifiers.org/rhea/23478,http://identifiers.org/rhea/23479.
- C'-(3-Indolyl)-glycerol 3-phosphate + L-Serine => Glyceraldehyde 3-phosphate + H2O + L-Tryptophan in the cytosol. Tryptophan synthase (indoleglycerol phosphate) (EC 4.2.1.20), no gene assigned. Rhea http://identifiers.org/rhea/10532,http://identifiers.org/rhea/10533,http://identifiers.org/rhea/10534,http://identifiers.org/rhea/10535.
- Chorismate => Prephenate in the cytosol. Chorismate mutase (EC 5.4.99.5), no gene assigned. Rhea http://identifiers.org/rhea/13897,http://identifiers.org/rhea/13898,http://identifiers.org/rhea/13899,http://identifiers.org/rhea/13900.
- Nicotinamide adenine dinucleotide phosphate + Prephenate => 3-(4-Hydroxyphenyl)pyruvate + CO2 + Nicotinamide adenine dinucleotide phosphate - reduced in the cytosol. Prephenate dehydrogenase  NADP (EC 1.3.1.13), no gene assigned. Rhea http://identifiers.org/rhea/21640,http://identifiers.org/rhea/21641,http://identifiers.org/rhea/21642,http://identifiers.org/rhea/21643.
- 2-Oxoglutarate + L-Tyrosine <=> 3-(4-Hydroxyphenyl)pyruvate + L-Glutamate in the cytosol. Tyrosine transaminase (EC 2.6.1.1, 2.6.1.5, 2.6.1.57), no gene assigned. Rhea http://identifiers.org/rhea/15093,http://identifiers.org/rhea/15094,http://identifiers.org/rhea/15095,http://identifiers.org/rhea/15096.
- 3-Dehydroquinate => 3-Dehydroshikimate + H2O in the cytosol. 3-dehydroquinate dehydratase, irreversible (EC 4.2.1.10), no gene assigned. Rhea http://identifiers.org/rhea/21096,http://identifiers.org/rhea/21097,http://identifiers.org/rhea/21098,http://identifiers.org/rhea/21099.
- ATP + Shikimate => Shikimate 5-phosphate + ADP + H+ in the cytosol. Shikimate kinase (EC 2.7.1.71), no gene assigned. Rhea http://identifiers.org/rhea/13121,http://identifiers.org/rhea/13122,http://identifiers.org/rhea/13123,http://identifiers.org/rhea/13124.